Metabolic pathways - Bacillus sp. E25 (part 5 of 8)
KEGG pathway baez01100
Organism: Bacillus sp. E25 (Prokaryotes > Bacteria > Bacilli > Bacillus)
Derived from the reference map by orthology, which does not show that the pathway is active here.

Adenine ribonucleotide degradation, AMP => Urate (module M00958, partly present)
(7) Xanthine <=> Urate. Reaction R02103 or R02107. No gene is listed for this step.

GABA (gamma-Aminobutyrate) shunt (module M00027, partly present)
(1) L-Glutamate <=> 4-Aminobutanoate. Reaction R00261. No gene is listed for this step.
(2) 4-Aminobutanoate <=> Succinate semialdehyde. 4-Aminobutanoate + 2-Oxoglutarate <=> Succinate semialdehyde + L-Glutamate (R01648, EC 2.6.1.19). Catalysed by 4-aminobutyrate aminotransferase / (S)-3-amino-2-methylpropionate transaminase / 5-aminovalerate transaminase: DPQ26_02110.
(3) Succinate semialdehyde <=> Succinate. Succinate semialdehyde + NAD+ + H2O <=> Succinate + NADH + H+ (R00713, EC 1.2.1.16). Catalysed by succinate-semialdehyde dehydrogenase / glutarate-semialdehyde dehydrogenase: DPQ26_02120. Alternatively: Succinate semialdehyde + NADP+ + H2O <=> Succinate + NADPH + H+ (R00714, EC 1.2.1.16, 1.2.1.79). Catalysed by succinate-semialdehyde dehydrogenase / glutarate-semialdehyde dehydrogenase: DPQ26_02120.

Isoleucine biosynthesis, pyruvate => 2-oxobutanoate (module M00535, partly present)
(1) Pyruvate <=> (R)-2-Methylmalate. Reaction R07399. No gene is listed for this step.
(2) (R)-2-Methylmalate <=> 2-Methylmaleate. (R)-2-Methylmalate <=> 2-Methylmaleate + H2O (R03896, EC 4.2.1.35). Catalysed by 3-isopropylmalate/(R)-2-methylmalate dehydratase large subunit: leuC; 3-isopropylmalate/(R)-2-methylmalate dehydratase small subunit: leuD.
(3) 2-Methylmaleate <=> D-erythro-3-Methylmalate. 2-Methylmaleate + H2O <=> D-erythro-3-Methylmalate (R03898, EC 4.2.1.35). Catalysed by 3-isopropylmalate/(R)-2-methylmalate dehydratase large subunit: leuC; 3-isopropylmalate/(R)-2-methylmalate dehydratase small subunit: leuD.
(4) D-erythro-3-Methylmalate <=> 2-Oxobutanoate. 2-Oxobutanoate + CO2 + NADH + H+ <=> D-erythro-3-Methylmalate + NAD+ (R00994, EC 1.1.1.85). Catalysed by 3-isopropylmalate dehydrogenase: leuB.

Serine biosynthesis, glycerate-3P => serine (module M00020, partly present)
(1) 3-Phospho-D-glycerate <=> 3-Phosphonooxypyruvate. 3-Phospho-D-glycerate + NAD+ <=> 3-Phosphonooxypyruvate + NADH + H+ (R01513, EC 1.1.1.95). Catalysed by D-3-phosphoglycerate dehydrogenase / 2-oxoglutarate reductase: DPQ26_18995.
(2) 3-Phosphonooxypyruvate <=> O-Phospho-L-serine. O-Phospho-L-serine + 2-Oxoglutarate <=> 3-Phosphonooxypyruvate + L-Glutamate (R04173, EC 2.6.1.52). Catalysed by phosphoserine aminotransferase: DPQ26_19000.
(3) O-Phospho-L-serine <=> L-Serine. Reaction R00582. No gene is listed for this step.

Acylglycerol degradation (module M00098, partly present)
(1) Triacylglycerol <=> 1,2-Diacyl-sn-glycerol. Triacylglycerol + H2O <=> 1,2-Diacyl-sn-glycerol + Fatty acid (R02250, EC 3.1.1.3). Catalysed by triacylglycerol lipase: DPQ26_14290, DPQ26_27295.
(2) 1,2-Diacyl-sn-glycerol <=> 1-Acylglycerol. 1,2-Diacyl-sn-glycerol + H2O <=> 1-Acylglycerol + Fatty acid (R02687, EC 3.1.1.3). Catalysed by triacylglycerol lipase: DPQ26_14290, DPQ26_27295.
(3) 1-Acylglycerol <=> Glycerol. Reaction R01351. No gene is listed for this step.

Glycogen degradation, glycogen => glucose-6P (module M00855, partly present)
(1) Starch <=> D-Glucose 1-phosphate. Starch + Orthophosphate <=> Amylose + D-Glucose 1-phosphate (R02111, EC 2.4.1.1). Catalysed by glycogen phosphorylase: DPQ26_27300; pullulanase: pulA (DPQ26_15070), pulA (DPQ26_26430).
(2) D-Glucose 1-phosphate <=> D-Glucose 6-phosphate (R08639, EC 5.4.2.2). Catalysed by phosphoglucomutase: DPQ26_27570.

Guanine ribonucleotide degradation, GMP => Urate (module M00959, partly present)
(1) GMP <=> Guanosine. GMP + H2O <=> Guanosine + Orthophosphate (R01227, EC 3.1.3.5). Catalysed by 5'-nucleotidase: DPQ26_23430; 5'-nucleotidase / UDP-sugar diphosphatase: DPQ26_16925.
(2) Guanosine <=> Guanine. Guanosine + Orthophosphate <=> Guanine + alpha-D-Ribose 1-phosphate (R02147, EC 2.4.2.1). Catalysed by purine-nucleoside phosphorylase: DPQ26_23360; purine-nucleoside phosphorylase: deoD; purine-nucleoside/S-methyl-5'-thioadenosine phosphorylase / adenosine deaminase: pgeF.
(3) Guanine <=> Xanthine. Reaction R01676. No gene is listed for this step.
(4) Xanthine <=> Urate. Reaction R02103 or R02107. No gene is listed for this step.

CDP-Abe biosynthesis, Glc-1P => CDP-Abe (module M01030, partly present)
(1) D-Glucose 1-phosphate <=> CDP-glucose. CTP + D-Glucose 1-phosphate <=> Diphosphate + CDP-glucose (R00956, EC 2.7.7.33). Catalysed by glucose-1-phosphate cytidylyltransferase: DPQ26_20355.
(2) CDP-glucose <=> CDP-4-dehydro-6-deoxy-D-glucose. CDP-glucose <=> CDP-4-dehydro-6-deoxy-D-glucose + H2O (R02426, EC 4.2.1.45). Catalysed by CDP-glucose 4,6-dehydratase: rfbG (DPQ26_20370).
(3) CDP-4-dehydro-6-deoxy-D-glucose <=> CDP-4-dehydro-3,6-dideoxy-D-glucose. Reaction R03391 or R03392. No gene is listed for this step.
(4) CDP-4-dehydro-3,6-dideoxy-D-glucose <=> CDP-abequose. Reaction R08711. No gene is listed for this step.

Further reactions
* Propenoyl-CoA <=> Propanoyl-CoA. Propanoyl-CoA + NADP+ <=> Propenoyl-CoA + NADPH + H+ (R00919, EC 1.3.1.-). Catalysed by acrylyl-CoA reductase (NADPH): DPQ26_04240.
* (S)-Methylmalonyl-CoA <=> (R)-Methylmalonyl-CoA. (R)-Methylmalonyl-CoA <=> (S)-Methylmalonyl-CoA (R02765, EC 5.1.99.1). Catalysed by methylmalonyl-CoA/ethylmalonyl-CoA epimerase: DPQ26_09685.
* Catechol <=> 2-Hydroxymuconate semialdehyde. Catechol + Oxygen <=> 2-Hydroxymuconate semialdehyde (R00816, EC 1.13.11.2). Catalysed by catechol 2,3-dioxygenase: DPQ26_20490, DPQ26_24725.
* 2-Hydroxymuconate <=> gamma-Oxalocrotonate (R03966, EC 5.3.2.6). Catalysed by 4-oxalocrotonate tautomerase: DPQ26_29860.
* Acetaldehyde <=> Acetyl-CoA. Acetaldehyde + CoA + NAD+ <=> Acetyl-CoA + NADH + H+ (R00228, EC 1.2.1.10). Catalysed by acetaldehyde dehydrogenase / alcohol dehydrogenase: DPQ26_18715, DPQ26_24785.
* 4-Methylcatechol <=> 2-Hydroxy-5-methyl-cis,cis-muconic semialdehyde. 4-Methylcatechol + Oxygen <=> 2-Hydroxy-5-methyl-cis,cis-muconic semialdehyde (R05295, EC 1.13.11.2). Catalysed by catechol 2,3-dioxygenase: DPQ26_20490, DPQ26_24725.
* 2-Hydroxy-5-methyl-cis,cis-muconate <=> 2-Oxo-5-methyl-cis-muconate (R05389, EC 5.3.2.6). Catalysed by 4-oxalocrotonate tautomerase: DPQ26_29860.
* 3-Oxo-OPC8-CoA <=> OPC6-CoA. OPC6-CoA + Acetyl-CoA <=> CoA + 3-Oxo-OPC8-CoA (R07891, EC 2.3.1.16). Catalysed by acetyl-CoA acyltransferase: DPQ26_28010.
* 3-Oxo-OPC6-CoA <=> OPC4-CoA. OPC4-CoA + Acetyl-CoA <=> CoA + 3-Oxo-OPC6-CoA (R07895, EC 2.3.1.16). Catalysed by acetyl-CoA acyltransferase: DPQ26_28010.
* 3-Oxo-OPC4-CoA <=> (+)-7-Isojasmonic acid CoA. (+)-7-Isojasmonic acid CoA + Acetyl-CoA <=> CoA + 3-Oxo-OPC4-CoA (R07899, EC 2.3.1.16). Catalysed by acetyl-CoA acyltransferase: DPQ26_28010.
* Pyruvate <=> Oxaloacetate. ATP + Pyruvate + HCO3- <=> ADP + Orthophosphate + Oxaloacetate (R00344, EC 6.4.1.1). Catalysed by pyruvate carboxylase: pyc (DPQ26_22625).
* Acetoacetyl-CoA <=> (R)-3-Hydroxybutanoyl-CoA. (R)-3-Hydroxybutanoyl-CoA + NADP+ <=> Acetoacetyl-CoA + NADPH + H+ (R01977, EC 1.1.1.36). Catalysed by acetoacetyl-CoA reductase: phbB (DPQ26_07035).
* (R)-3-Hydroxybutanoyl-CoA <=> Crotonoyl-CoA. (R)-3-Hydroxybutanoyl-CoA <=> Crotonoyl-CoA + H2O (R03027, EC 4.2.1.55). Catalysed by 3-hydroxybutyryl-CoA dehydratase: DPQ26_07015.
* (2S)-Ethylmalonyl-CoA <=> (2R)-Ethylmalonyl-CoA (R09979, EC 5.1.99.1). Catalysed by methylmalonyl-CoA/ethylmalonyl-CoA epimerase: DPQ26_09685.
* 2-Oxoglutarate <=> L-Glutamate. L-Glutamate + NADP+ + H2O <=> 2-Oxoglutarate + Ammonia + NADPH + H+ (R00248, EC 1.4.1.13). Catalysed by glutamate synthase (NADPH) large chain: DPQ26_02900.
* D-Erythrose 4-phosphate + Glycerone phosphate <=> Sedoheptulose 1,7-bisphosphate. Sedoheptulose 1,7-bisphosphate <=> Glycerone phosphate + D-Erythrose 4-phosphate (R01829, EC 4.1.2.13). Catalysed by fructose-bisphosphate aldolase, class II: DPQ26_13065, DPQ26_29655.
* 5-Aminopentanoate <=> 5-Oxopentanoate. 5-Aminopentanoate + 2-Oxoglutarate <=> 5-Oxopentanoate + L-Glutamate (R02274, EC 2.6.1.48). Catalysed by 4-aminobutyrate aminotransferase / (S)-3-amino-2-methylpropionate transaminase / 5-aminovalerate transaminase: DPQ26_02110.
* 5-Oxopentanoate <=> Glutarate. 5-Oxopentanoate + NAD+ + H2O <=> Glutarate + NADH + H+ (R02401, EC 1.2.1.20). Catalysed by succinate-semialdehyde dehydrogenase / glutarate-semialdehyde dehydrogenase: DPQ26_02120.
* L-Lysine <=> D-Lysine (R00460, EC 5.1.1.10). Catalysed by amino-acid racemase: DPQ26_11050, DPQ26_26685.
* Hydroxypyruvate <=> D-Glycerate. D-Glycerate + NAD+ <=> Hydroxypyruvate + NADH + H+ (R01388, EC 1.1.1.81). Catalysed by glyoxylate/hydroxypyruvate/2-ketogluconate reductase: DPQ26_27495.
* D-Glycerate <=> 2-Phospho-D-glycerate. D-Glycerate + ATP <=> 2-Phospho-D-glycerate + ADP (R08572, EC 2.7.1.165). Catalysed by glycerate 2-kinase: DPQ26_01290.
* 2-Phosphoglycolate <=> Glycolate. 2-Phosphoglycolate + H2O <=> Glycolate + Orthophosphate (R01334, EC 3.1.3.18). Catalysed by phosphoglycolate phosphatase: DPQ26_02105, DPQ26_11035, DPQ26_11100.
* Glycolate + Oxygen <=> Glyoxylate + Hydrogen peroxide (R00475, EC 1.1.3.15). Catalysed by glycolate dehydrogenase FAD-linked subunit: glcD (DPQ26_06940); glycolate dehydrogenase iron-sulfur subunit: DPQ26_06935.
* Hydroxypyruvate <=> D-Glycerate. D-Glycerate + NADP+ <=> Hydroxypyruvate + NADPH + H+ (R01392, EC 1.1.1.79, 1.1.1.81). Catalysed by glyoxylate/hydroxypyruvate/2-ketogluconate reductase: DPQ26_27495.
* Uridine <=> alpha-D-Ribose 1-phosphate. Uridine + Orthophosphate <=> Uracil + alpha-D-Ribose 1-phosphate (R01876, EC 2.4.2.2). Catalysed by pyrimidine-nucleoside phosphorylase: DPQ26_09540, DPQ26_23355.
* D-Ribulose 1-phosphate <=> Glycerone phosphate. D-Ribulose 1-phosphate <=> Glycerone phosphate + Glycolaldehyde (R12696, EC 4.1.2.17). Catalysed by L-fuculose-phosphate aldolase: DPQ26_02230.
* 2-Methoxy-6-all-trans-polyprenyl-1,4-benzoquinol <=> 5-Methoxy-2-methyl-3-(all-trans-polyprenyl)benzene-1,4-diol. S-Adenosyl-L-methionine + 2-Methoxy-6-all-trans-polyprenyl-1,4-benzoquinol <=> S-Adenosyl-L-homocysteine + 5-Methoxy-2-methyl-3-(all-trans-polyprenyl)benzene-1,4-diol (R09737, EC 2.1.1.201). Catalysed by demethylmenaquinone methyltransferase / 2-methoxy-6-polyprenyl-1,4-benzoquinol methylase: DPQ26_07970.
* UDP-glucose <=> UDP-glucuronate. UDP-glucose + H2O + 2 NAD+ <=> UDP-glucuronate + 2 NADH + 2 H+ (R00286, EC 1.1.1.22). Catalysed by UDPglucose 6-dehydrogenase: DPQ26_28935, DPQ26_29260.
* Cob(II)yrinate a,c diamide <=> Adenosyl cobyrinate a,c diamide. 2 ATP + 2 Cob(II)yrinate a,c diamide + [Reduced NADPH---hemoprotein reductase] <=> 2 Triphosphate + 2 Adenosyl cobyrinate a,c diamide + [Oxidized NADPH---hemoprotein reductase] (R12184, EC 2.5.1.17). Catalysed by cob(I)alamin adenosyltransferase: DPQ26_07800.
* (3S)-3-Hydroxyadipyl-CoA <=> 3-Oxoadipyl-CoA. (3S)-3-Hydroxyadipyl-CoA + NAD+ <=> 3-Oxoadipyl-CoA + NADH + H+ (R06941, EC 1.1.1.157). Catalysed by 3-hydroxybutyryl-CoA dehydrogenase: DPQ26_29695.
* 3-Oxoadipyl-CoA <=> Succinyl-CoA. Succinyl-CoA + Acetyl-CoA <=> CoA + 3-Oxoadipyl-CoA (R00829, EC 2.3.1.16). Catalysed by acetyl-CoA acyltransferase: DPQ26_28010.
* Oxaloacetate <=> L-Aspartate. L-Aspartate + 2-Oxoglutarate <=> Oxaloacetate + L-Glutamate (R00355, EC 2.6.1.1). Catalysed by aspartate aminotransferase: DPQ26_08135.
* N-Acetyl-L-citrulline <=> L-Citrulline. N-Acetyl-L-citrulline + H2O <=> Acetate + L-Citrulline (R09107, EC 3.5.1.16). Catalysed by acetylornithine deacetylase: DPQ26_11405.
* Anthraniloyl-CoA <=> 2-Methylquinolin-4-ol. Anthraniloyl-CoA + 2 Malonyl-CoA <=> 2-Methylquinolin-4-ol + 3 CO2 + 3 CoA (R12049, EC 2.3.1.-). Catalysed by acyl carrier protein: DPQ26_18465, DPQ26_22135.
* Indoleglycerol phosphate <=> Indole. Indoleglycerol phosphate <=> Indole + D-Glyceraldehyde 3-phosphate (R02340, EC 4.2.1.20). Catalysed by tryptophan synthase alpha chain: DPQ26_06700; tryptophan synthase beta chain: trpB.
* 2,3,4,5-Tetrahydrodipicolinate <=> LL-2,6-Diaminoheptanedioate. LL-2,6-Diaminoheptanedioate + 2-Oxoglutarate <=> 2,3,4,5-Tetrahydrodipicolinate + L-Glutamate + H2O (R07613, EC 2.6.1.83). Catalysed by LL-diaminopimelate aminotransferase: DPQ26_15910.
* Acetate <=> Acetyl-CoA. ATP + Acetate + CoA <=> AMP + Diphosphate + Acetyl-CoA (R00235, EC 6.2.1.1). Catalysed by acetyl-CoA synthetase: DPQ26_13990, DPQ26_26115, DPQ26_26215.
* 5,10-Methylenetetrahydrofolate <=> 5-Methyltetrahydrofolate. 5-Methyltetrahydrofolate + NAD+ <=> 5,10-Methylenetetrahydrofolate + NADH + H+ (R07168, EC 1.5.1.54). Catalysed by methionine synthase / methylenetetrahydrofolate reductase (NADH): DPQ26_24215.
* 2-Oxo-3-hydroxy-4-phosphobutanoate <=> O-Phospho-4-hydroxy-L-threonine. O-Phospho-4-hydroxy-L-threonine + 2-Oxoglutarate <=> 2-Oxo-3-hydroxy-4-phosphobutanoate + L-Glutamate (R05085, EC 2.6.1.52). Catalysed by phosphoserine aminotransferase: DPQ26_19000.
* L-4-Hydroxyphenylglycine + L-Arginine + L-Serine <=> Nocardicin G. 5 ATP + 3 L-4-Hydroxyphenylglycine + L-Arginine + L-Serine + H2O <=> 5 AMP + 5 Diphosphate + Nocardicin G + L-4-Hydroxyphenylglycyl-L-arginine (R10880). Catalysed by MbtH protein: DPQ26_11695.
* 2-Dehydro-3-deoxy-D-gluconate <=> 2-Dehydro-3-deoxy-6-phospho-D-gluconate. ATP + 2-Dehydro-3-deoxy-D-gluconate <=> ADP + 2-Dehydro-3-deoxy-6-phospho-D-gluconate (R01541, EC 2.7.1.45). Catalysed by 2-dehydro-3-deoxygluconokinase: DPQ26_27200.
* D-Glyceraldehyde 3-phosphate <=> 3-Phospho-D-glycerate. D-Glyceraldehyde 3-phosphate + NADP+ + H2O <=> 3-Phospho-D-glycerate + NADPH + H+ (R01058, EC 1.2.1.9). Catalysed by glyceraldehyde-3-phosphate dehydrogenase (NADP+): DPQ26_04540.
* Thiamin monophosphate <=> Thiamine. Thiamin monophosphate + H2O <=> Thiamine + Orthophosphate (R02135, EC 3.1.3.1, 3.1.3.100). Catalysed by alkaline phosphatase: DPQ26_16330, DPQ26_24665; ribosome biogenesis GTPase / thiamine phosphate phosphatase: rsgA (DPQ26_10145), rsgA (DPQ26_22195).
* Thiamine <=> Thiamin diphosphate. ATP + Thiamine <=> AMP + Thiamin diphosphate (R00619, EC 2.7.6.2). Catalysed by thiamine pyrophosphokinase: DPQ26_22185.
* 2-trans,6-trans-Farnesal <=> Farnesoic acid. 2-trans,6-trans-Farnesal + NAD+ + H2O <=> Farnesoic acid + NADH + H+ (R08146, EC 1.2.1.3). Catalysed by aldehyde dehydrogenase (NAD+): DPQ26_06880, DPQ26_15580, DPQ26_20595.
* Isocitrate <=> Glyoxylate. Isocitrate <=> Succinate + Glyoxylate (R00479, EC 4.1.3.1). Catalysed by isocitrate/methylisocitrate lyase: DPQ26_06075.
* L-Threonine <=> 2-Oxobutanoate. L-Threonine <=> 2-Oxobutanoate + Ammonia (R00996, EC 4.3.1.19). Catalysed by threonine dehydratase: DPQ26_09370, tdcB (DPQ26_12100), tdcB (DPQ26_18015), tdcB (DPQ26_18620).
* 7,8-Dihydroneopterin 3'-triphosphate <=> 6-Pyruvoyltetrahydropterin. 7,8-Dihydroneopterin 3'-triphosphate <=> 6-Pyruvoyltetrahydropterin + Triphosphate (R04286, EC 4.2.3.12). Catalysed by 6-pyruvoyltetrahydropterin/6-carboxytetrahydropterin synthase: queD.
* Ammonia <=> L-Glutamine. ATP + L-Glutamate + Ammonia <=> ADP + Orthophosphate + L-Glutamine (R00253, EC 6.3.1.2). Catalysed by glutamine synthetase: glnA (DPQ26_21375).
* (2R)-3-Sulfolactate <=> 3-Sulfopyruvate. (2R)-3-Sulfolactate + NAD+ <=> 3-Sulfopyruvate + NADH + H+ (R07136, EC 1.1.1.37). Catalysed by malate dehydrogenase: mdh.
* L-Arginine <=> L-Ornithine + Urea. L-Arginine + H2O <=> L-Ornithine + Urea (R00551, EC 3.5.3.1). Catalysed by arginase: rocF (DPQ26_01295).
* Propanoyl-CoA <=> Propenoyl-CoA. Electron-transferring flavoprotein + Propanoyl-CoA <=> Reduced electron-transferring flavoprotein + Propenoyl-CoA (R04432, EC 1.3.8.1). Catalysed by butyryl-CoA dehydrogenase: DPQ26_29685.
* 3-Oxopropanoate <=> Acetyl-CoA. 3-Oxopropanoate + CoA + NAD+ <=> Acetyl-CoA + CO2 + NADH + H+ (R00705, EC 1.2.1.18, 1.2.1.27). Catalysed by malonate-semialdehyde dehydrogenase (acetylating) / methylmalonate-semialdehyde dehydrogenase: mmsA (DPQ26_11620), mmsA (DPQ26_13050).
* 3-Oxopropanoate <=> Acetyl-CoA. 3-Oxopropanoate + CoA + NADP+ <=> Acetyl-CoA + CO2 + NADPH + H+ (R00706, EC 1.2.1.18). Catalysed by malonate-semialdehyde dehydrogenase (acetylating) / methylmalonate-semialdehyde dehydrogenase: mmsA.
* O-Phospho-L-homoserine <=> L-Threonine. O-Phospho-L-homoserine + H2O <=> L-Threonine + Orthophosphate (R01466, EC 4.2.3.1). Catalysed by threonine synthase: DPQ26_09960.
* Acetoacetate <=> (R)-3-Hydroxybutanoate. (R)-3-Hydroxybutanoate + NAD+ <=> Acetoacetate + NADH + H+ (R01361, EC 1.1.1.30). Catalysed by 3-hydroxybutyrate dehydrogenase: DPQ26_23060.
* L-Serine <=> Pyruvate. L-Serine <=> Pyruvate + Ammonia (R00220, EC 4.3.1.17, 4.3.1.19). Catalysed by L-serine dehydratase: sdaAA (DPQ26_23610), sdaAB (DPQ26_23615); threonine dehydratase: DPQ26_09370, tdcB.
* 3-Aminopropanal <=> beta-Alanine. 3-Aminopropanal + NAD+ + H2O <=> beta-Alanine + NADH + H+ (R00904, EC 1.2.1.3). Catalysed by aldehyde dehydrogenase (NAD+): DPQ26_06880, DPQ26_15580, DPQ26_20595.
* L-Aspartate <=> (2S)-2-Nitrobutanedioate. L-Aspartate + 3 NADPH + 3 H+ + 3 Oxygen <=> (2S)-2-Nitrobutanedioate + 3 NADP+ + 4 H2O (R12907, EC 1.14.13.248). Catalysed by L-aspartate N-monooxygenase (nitrosuccinate-forming): DPQ26_04800.
* 8-Amino-7-(carboxyamino)nonanoate <=> Dethiobiotin. 8-Amino-7-(carboxyamino)nonanoate + ATP <=> Dethiobiotin + ADP + Orthophosphate (R12934, EC 6.3.3.3). Catalysed by dethiobiotin synthetase: bioD.
* Decaprenol phosphate + UDP-N-acetyl-D-glucosamine <=> GlcNAc-pyrophosphoryldecaprenol. UDP-N-acetyl-D-glucosamine + Decaprenol phosphate <=> UMP + GlcNAc-pyrophosphoryldecaprenol (R12075, EC 2.7.8.35). Catalysed by UDP-GlcNAc:undecaprenyl-phosphate/decaprenyl-phosphate GlcNAc-1-phosphate transferase: DPQ26_28940.
* 1D-myo-Inositol 3-phosphate <=> myo-Inositol. 1D-myo-Inositol 3-phosphate + H2O <=> myo-Inositol + Orthophosphate (R01187, EC 3.1.3.25). Catalysed by myo-inositol-1(or 4)-monophosphatase: DPQ26_22685.
* N4-Acetylaminobutanal <=> 4-Acetamidobutanoate. N4-Acetylaminobutanal + NAD+ + H2O <=> 4-Acetamidobutanoate + NADH + H+ (R05050, EC 1.2.1.3). Catalysed by aldehyde dehydrogenase (NAD+): DPQ26_06880, DPQ26_15580, DPQ26_20595.
* L-Tyrosine <=> 3,4-Dihydroxy-L-phenylalanine. L-Tyrosine + Oxygen <=> 3,4-Dihydroxy-L-phenylalanine + H2O (R00731, EC 1.14.18.1). Catalysed by tyrosinase: DPQ26_13380.
* UDP-alpha-D-galactose <=> UDP-glucose. UDP-glucose <=> UDP-alpha-D-galactose (R00291, EC 5.1.3.2). Catalysed by UDP-glucose 4-epimerase: galE (DPQ26_30245).
* 1-Acyl-sn-glycerol 3-phosphate <=> Phosphatidate. Phosphatidate + CoA <=> 1-Acyl-sn-glycerol 3-phosphate + Acyl-CoA (R02241, EC 2.3.1.51). Catalysed by 1-acyl-sn-glycerol-3-phosphate acyltransferase: DPQ26_01505, DPQ26_11140.
* [Lipoyl-carrier protein E2]-N6-octanoyl-L-lysine <=> Enzyme N6-(dihydrolipoyl)lysine. [Lipoyl-carrier protein E2]-N6-octanoyl-L-lysine + [Fe-S] cluster scaffold protein carrying a [4Fe-4S]2+ cluster + 2 S-Adenosyl-L-methionine + 2 Reduced [2Fe-2S] ferredoxin + 8 H+ <=> Enzyme N6-(dihydrolipoyl)lysine + [Fe-S] cluster scaffold protein + 2 Hydrogen sulfide + 4 Fe2+ + 2 L-Methionine + 2 5'-Deoxyadenosine + 2 Oxidized [2Fe-2S] ferredoxin (R12423, EC 2.8.1.8). Catalysed by lipoyl synthase: lipA.
* 2,5-Dioxopentanoate <=> 2-Oxoglutarate. 2,5-Dioxopentanoate + NADP+ + H2O <=> 2-Oxoglutarate + NADPH + H+ (R00264, EC 1.2.1.3). Catalysed by aldehyde dehydrogenase (NAD+): DPQ26_06880, DPQ26_15580, DPQ26_20595.
* 1,6-Anhydro-N-acetyl-beta-muramate <=> N-Acetylmuramic acid 6-phosphate. ATP + 1,6-Anhydro-N-acetyl-beta-muramate + H2O <=> ADP + N-Acetylmuramic acid 6-phosphate (R12755, EC 2.7.1.170). Catalysed by anhydro-N-acetylmuramic acid kinase: DPQ26_12080.
* dTDP-4-amino-4,6-dideoxy-D-glucose <=> dTDP-4-acetamido-4,6-dideoxy-D-glucose. Acetyl-CoA + dTDP-4-amino-4,6-dideoxy-D-glucose <=> CoA + dTDP-4-acetamido-4,6-dideoxy-D-glucose (R10174, EC 2.3.1.209). Catalysed by dTDP-4-amino-4,6-dideoxy-D-glucose acyltransferase: DPQ26_09840.
* Chorismate <=> Prephenate (R01715, EC 5.4.99.5). Catalysed by 3-deoxy-7-phosphoheptulonate synthase / chorismate mutase: aroF.
* Prephenate <=> Phenylpyruvate. Prephenate <=> Phenylpyruvate + H2O + CO2 (R01373, EC 4.2.1.51). Catalysed by prephenate dehydratase: DPQ26_25110.
* Phenylpyruvate <=> L-Phenylalanine. L-Phenylalanine + 2-Oxoglutarate <=> Phenylpyruvate + L-Glutamate (R00694, EC 2.6.1.1, 2.6.1.9). Catalysed by aspartate aminotransferase: DPQ26_08135; histidinol-phosphate aminotransferase: DPQ26_07995, DPQ26_16120.
* Prephenate <=> 3-(4-Hydroxyphenyl)pyruvate. Prephenate + NAD+ <=> 3-(4-Hydroxyphenyl)pyruvate + CO2 + NADH + H+ (R01728, EC 1.3.1.12). Catalysed by prephenate dehydrogenase: DPQ26_16115.
* alpha-D-Glucose 6-phosphate <=> D-Glucose 1-phosphate. D-Glucose 1-phosphate <=> alpha-D-Glucose 6-phosphate (R00959, EC 5.4.2.2). Catalysed by phosphoglucomutase: DPQ26_27570.
* Fe-coproporphyrin III <=> Heme. Fe-coproporphyrin III + 2 S-Adenosyl-L-methionine <=> Heme + 2 CO2 + 2 5'-Deoxyadenosine + 2 L-Methionine (R12002, EC 1.3.98.6). Catalysed by AdoMet-dependent heme synthase: DPQ26_18705.
* L-Ornithine <=> D-Ornithine (R00672, EC 5.1.1.10). Catalysed by amino-acid racemase: DPQ26_11050, DPQ26_26685.
* L-Arogenate <=> L-Phenylalanine. L-Arogenate <=> L-Phenylalanine + H2O + CO2 (R00691, EC 4.2.1.51). Catalysed by prephenate dehydratase: DPQ26_25110.
* L-Glutamate 5-semialdehyde <=> L-Glutamate. L-Glutamate 5-semialdehyde + NADP+ + H2O <=> L-Glutamate + NADPH + H+ (R13148, EC 1.2.1.88). Catalysed by 1-pyrroline-5-carboxylate dehydrogenase: pruA (DPQ26_02050).
* Nitrate <=> Nitrite. Nitrate + Hydroquinone <=> Nitrite + Quinone + H2O (R09497, EC 1.7.5.1). Catalysed by nitrate reductase / nitrite oxidoreductase, alpha subunit: DPQ26_10760; nitrate reductase / nitrite oxidoreductase, beta subunit: narH; nitrate reductase gamma subunit: narI.
* UDP-N-acetyl-alpha-D-glucosamine <=> UDP-N-acetyl-D-mannosamine (R00420, EC 5.1.3.14). Catalysed by UDP-N-acetylglucosamine 2-epimerase (non-hydrolysing): DPQ26_28930.
* Hexadecanoic acid <=> Palmitoyl-CoA. ATP + Hexadecanoic acid + CoA <=> AMP + Palmitoyl-CoA + Diphosphate (R01280, EC 6.2.1.3). Catalysed by long-chain-fatty-acid---CoA ligase: DPQ26_05885, DPQ26_25510.
* Ubiquinone + NADH + H+ => Ubiquinol + NAD+. Ubiquinone + NADH + H+ + 4 H+ <=> Ubiquinol + NAD+ + 4 H+ (R11945, EC 7.1.1.2). Catalysed by NADH-quinone oxidoreductase subunit H: DPQ26_29450; NADH-quinone oxidoreductase subunit I: nuoI (DPQ26_29445); NADH-quinone oxidoreductase subunit J: DPQ26_29440; NADH-quinone oxidoreductase subunit K: DPQ26_29435; NADH-quinone oxidoreductase subunit L: DPQ26_29430; NADH-quinone oxidoreductase subunit M: DPQ26_29425; NADH-quinone oxidoreductase subunit N: nuoN (DPQ26_29420).
* D-Ribose 5-phosphate <=> 5-Phospho-alpha-D-ribose 1-diphosphate. ATP + D-Ribose 5-phosphate <=> AMP + 5-Phospho-alpha-D-ribose 1-diphosphate (R01049, EC 2.7.6.1). Catalysed by ribose-phosphate pyrophosphokinase: DPQ26_00360.
* D-Ribose 5-phosphate + D-Glyceraldehyde 3-phosphate + L-Glutamine <=> Pyridoxal phosphate. D-Ribose 5-phosphate + D-Glyceraldehyde 3-phosphate + L-Glutamine <=> Pyridoxal phosphate + L-Glutamate + 3 H2O + Orthophosphate (R10089, EC 4.3.3.6). Catalysed by pyridoxal 5'-phosphate synthase pdxS subunit: pdxS (DPQ26_00095); pyridoxal 5'-phosphate synthase pdxT subunit: pdxT (DPQ26_00100).
* 2-Oxoadipate <=> Glutaryl-CoA. 2-Oxoadipate + CoA + NAD+ <=> Glutaryl-CoA + CO2 + NADH + H+ (R01933, EC 1.2.1.-). Catalysed by dihydrolipoyl dehydrogenase: lpdA; 2-oxoglutarate dehydrogenase E2 component (dihydrolipoamide succinyltransferase): DPQ26_06775.
* Malonyl-[acyl-carrier protein] + Hexadecanoyl-[acp] <=> 3-Oxostearoyl-[acp]. Hexadecanoyl-[acp] + Malonyl-[acyl-carrier protein] <=> 3-Oxostearoyl-[acp] + Acyl-carrier protein + CO2 (R07762, EC 2.3.1.179). Catalysed by 3-oxoacyl-[acyl-carrier-protein] synthase II: fabF, DPQ26_18440.
* 3-Oxostearoyl-[acp] <=> (3R)-3-Hydroxyoctadecanoyl-[acyl-carrier protein]. 3-Oxostearoyl-[acp] + NADPH + H+ <=> (3R)-3-Hydroxyoctadecanoyl-[acyl-carrier protein] + NADP+ (R07763, EC 1.1.1.100). Catalysed by 3-oxoacyl-[acyl-carrier protein] reductase: DPQ26_09340, DPQ26_12280, fabG, DPQ26_19490, DPQ26_21815, DPQ26_26005.
* (3R)-3-Hydroxyoctadecanoyl-[acyl-carrier protein] <=> (2E)-Octadecenoyl-[acp]. (3R)-3-Hydroxyoctadecanoyl-[acyl-carrier protein] <=> (2E)-Octadecenoyl-[acp] + H2O (R07764, EC 2.3.1.-, 4.2.1.-). Catalysed by 3-hydroxyacyl-[acyl-carrier-protein] dehydratase: DPQ26_15915, fabZ, DPQ26_29360.
* (2E)-Octadecenoyl-[acp] <=> Octadecanoyl-[acyl-carrier protein]. (2E)-Octadecenoyl-[acp] + NADH + H+ <=> Octadecanoyl-[acyl-carrier protein] + NAD+ (R07765, EC 1.3.1.9). Catalysed by enoyl-[acyl-carrier protein] reductase I: fabI.
* Octanoic acid <=> [Lipoyl-carrier protein E2]-N6-octanoyl-L-lysine. ATP + Octanoic acid + Lipoyl-carrier protein E2 <=> [Lipoyl-carrier protein E2]-N6-octanoyl-L-lysine + AMP + Diphosphate (R12429, EC 6.3.1.20). Catalysed by lipoate---protein ligase: DPQ26_05875.
* Retinol <=> Retinal. Retinol + NAD+ <=> Retinal + NADH + H+ (R02124, EC 1.1.1.1). Catalysed by alcohol dehydrogenase, propanol-preferring: adhP (DPQ26_11265).
* CoA <=> Acyl-carrier protein. CoA + Apo-[acyl-carrier protein] <=> Adenosine 3',5'-bisphosphate + Acyl-carrier protein (R01625, EC 2.7.8.7, 2.7.8.-). Catalysed by holo-[acyl-carrier protein] synthase: DPQ26_01675; 4'-phosphopantetheinyl transferase: DPQ26_09645, DPQ26_11705, DPQ26_12270.
* Hexadecanoyl-[acp] <=> Hexadecenoyl-[acyl-carrier protein]. Hexadecanoyl-[acp] + 2 Reduced ferredoxin + Oxygen + 2 H+ <=> Hexadecenoyl-[acyl-carrier protein] + 2 Oxidized ferredoxin + 2 H2O (R08161, EC 1.14.19.2). Catalysed by acyl-[acyl-carrier protein] desaturase: DPQ26_13830, DPQ26_16745.
* Acetoacetyl-CoA <=> (S)-3-Hydroxybutanoyl-CoA. (S)-3-Hydroxybutanoyl-CoA + NADP+ <=> Acetoacetyl-CoA + NADPH + H+ (R01976, EC 1.1.1.157). Catalysed by 3-hydroxybutyryl-CoA dehydrogenase: DPQ26_29695.
* (R)-3-Hydroxybutanoyl-CoA <=> Poly-beta-hydroxybutyrate. n (R)-3-Hydroxybutanoyl-CoA <=> Poly-beta-hydroxybutyrate + n CoA (R04254, EC 2.3.1.304). Catalysed by poly[(R)-3-hydroxyalkanoate] polymerase subunit PhaC: phaC (DPQ26_07040).
* 3-Oxopropanoate <=> beta-Alanine. beta-Alanine + 2-Oxoglutarate <=> 3-Oxopropanoate + L-Glutamate (R00908, EC 2.6.1.19). Catalysed by 4-aminobutyrate aminotransferase / (S)-3-amino-2-methylpropionate transaminase / 5-aminovalerate transaminase: DPQ26_02110.
* Propanoyl-CoA <=> Propanoyl phosphate. Propanoyl-CoA + Orthophosphate <=> Propanoyl phosphate + CoA (R00921, EC 2.3.1.8). Catalysed by phosphate acetyltransferase: pta.
* Propanoyl-CoA <=> 2-Methylacetoacetyl-CoA. Propanoyl-CoA + Acetyl-CoA <=> CoA + 2-Methylacetoacetyl-CoA (R00927, EC 2.3.1.16). Catalysed by acetyl-CoA acyltransferase: DPQ26_28010.
* Propanoyl-CoA <=> Enzyme N6-(S-propyldihydrolipoyl)lysine. Propanoyl-CoA + Enzyme N6-(dihydrolipoyl)lysine <=> CoA + Enzyme N6-(S-propyldihydrolipoyl)lysine (R10998, EC 2.3.1.168). Catalysed by 2-oxoisovalerate dehydrogenase E2 component (dihydrolipoyl transacylase): DPQ26_23725.
* Fumarate <=> L-Aspartate. L-Aspartate <=> Fumarate + Ammonia (R00490, EC 4.3.1.1). Catalysed by aspartate ammonia-lyase: aspA (DPQ26_03355), aspA (DPQ26_09160).
* L-Glutamate <=> L-Glutamine. L-Glutamine + H2O <=> L-Glutamate + Ammonia (R00256, EC 3.5.1.2, 6.3.5.5). Catalysed by glutaminase: glsA (DPQ26_02740); carbamoyl-phosphate synthase large subunit: DPQ26_22320; carbamoyl-phosphate synthase small subunit: DPQ26_22325; phosphoribosylformylglycinamidine synthase subunit PurQ / glutaminase: purQ.
* 2-Oxoglutaramate <=> 2-Oxoglutarate. 2-Oxoglutaramate + H2O <=> 2-Oxoglutarate + Ammonia (R00269, EC 3.5.1.3). Catalysed by omega-amidase: DPQ26_23080.
* L-Glutamate <=> D-Glutamate (R00260, EC 5.1.1.3). Catalysed by glutamate racemase: DPQ26_25355.
* 2-Oxoglutarate <=> L-Glutamate. 2 L-Glutamate + NADP+ <=> L-Glutamine + 2-Oxoglutarate + NADPH + H+ (R00114, EC 1.4.1.13). Catalysed by glutamate synthase (NADPH) large chain: DPQ26_02900.
* L-Glutamate <=> (S)-1-Pyrroline-5-carboxylate. (S)-1-Pyrroline-5-carboxylate + NAD+ + 2 H2O <=> L-Glutamate + NADH + H+ (R00707, EC 1.2.1.88). Catalysed by 1-pyrroline-5-carboxylate dehydrogenase: pruA.
* 2-Oxoglutarate <=> L-Glutamate. L-Glutamate + NAD+ + H2O <=> 2-Oxoglutarate + Ammonia + NADH + H+ (R00243, EC 1.4.1.2). Catalysed by glutamate dehydrogenase: DPQ26_07860.
* Glyoxylate <=> Glycolate. Glycolate + NADP+ <=> Glyoxylate + NADPH + H+ (R00465, EC 1.1.1.79). Catalysed by glyoxylate/hydroxypyruvate/2-ketogluconate reductase: DPQ26_27495.
* (4R)-4-Hydroxy-2-oxoglutarate <=> L-erythro-4-Hydroxyglutamate. L-erythro-4-Hydroxyglutamate + 2-Oxoglutarate <=> (4R)-4-Hydroxy-2-oxoglutarate + L-Glutamate (R05052, EC 2.6.1.1). Catalysed by aspartate aminotransferase: DPQ26_08135.
* L-erythro-4-Hydroxyglutamate <=> L-1-Pyrroline-3-hydroxy-5-carboxylate. L-1-Pyrroline-3-hydroxy-5-carboxylate + NAD+ + 2 H2O <=> L-erythro-4-Hydroxyglutamate + NADH + H+ (R04444, EC 1.2.1.88). Catalysed by 1-pyrroline-5-carboxylate dehydrogenase: pruA.
